One subsystem of agita_genomic (mishakula-group/Dechloromonas_agitata_GSM), a genome-scale metabolic model of an organism or community that the file does not name: 13 reactions and 8 genes.

1. glycine synthase, EC 1.4.4.2
   NAD-c0 + Glycine-c0 + Tetrahydrofolate -> CO2-c0 + NH3-c0 + NADH-c0 + 5-10-Methylenetetrahydrofolate  (cytosol)
   Genes: NZ_KI912532_1_2403651_2400784 or NZ_KI912532_1_2245045_2246496 or NZ_KI912532_1_2405284_2404199 or NZ_KI912532_1_454622_456052

2. Dihydrolipoamide:NAD+ oxidoreductase, EC 1.8.1.4, 1.6.4.3
   NAD-c0 + Dihydrolipoamide-c0 <-> H+-c0 + NADH-c0 + Lipoamide-c0  (cytosol)
   Genes: NZ_KI912532_1_2245045_2246496 or NZ_KI912532_1_454622_456052

3. R00621, EC 1.2.4.2
   H+-c0 + TPP-c0 + 2-Oxoglutarate-c0 -> CO2-c0 + 3-Carboxy-1-hydroxypropyl-ThPP-c0  (cytosol)
   Genes: NZ_KI912532_1_2240874_2243702

4. 3-Carboxy-1-hydroxypropyl-ThPP:lipoamde, EC 1.2.4.2
   3-Carboxy-1-hydroxypropyl-ThPP-c0 + Lipoamide-c0 <-> TPP-c0 + S-Succinyldihydrolipoamide-c0  (cytosol)
   Genes: NZ_KI912532_1_2240874_2243702

5. succinyl-CoA:enzyme N6-(dihydrolipoyl)lysine S-succinyltransferase, EC 2.3.1.61
   Succinyl-CoA-c0 + Dihydrolipoamide-c0 <-> CoA-c0 + S-Succinyldihydrolipoamide-c0  (cytosol)
   Genes: NZ_KI912532_1_2243754_2244965

6. pyruvate:NAD+ 2-oxidoreductase (CoA-acetylating), EC 1.2.4.1
   Pyruvate-c0 + NAD-c0 + CoA-c0 -> CO2-c0 + NADH-c0 + Acetyl-CoA-c0  (cytosol)
   Genes: NZ_KI912532_1_1383531_1382638 or NZ_KI912532_1_2245045_2246496 or NZ_KI912532_1_453056_454255 or NZ_KI912532_1_454622_456052

7. dihydrolipoylprotein:NAD+ oxidoreductase, EC 1.8.1.4, 1.6.4.3
   NAD-c0 + Dihydrolipolprotein-c0 <-> H+-c0 + NADH-c0 + Lipoylprotein-c0  (cytosol)
   Genes: NZ_KI912532_1_2245045_2246496 or NZ_KI912532_1_454622_456052

8. 2-oxoglutarate:[dihydrolipoyllysine-residue succinyltransferase]-lipoyllysine 2-oxidoreductase (decarboxylating, acceptor-succinylating), EC 1.2.4.2
   H+-c0 + 2-Oxoglutarate-c0 + Lipoamide-c0 -> CO2-c0 + S-Succinyldihydrolipoamide-c0  (cytosol)
   Genes: NZ_KI912532_1_2240874_2243702

9. 2-oxoadipate dehydrogenase complex, EC 1.2.4.2
   H+-c0 + NAD-c0 + CoA-c0 + 2-Oxoadipate-c0 -> CO2-c0 + NADH-c0 + Glutaryl-CoA-c0  (cytosol)
   Genes: NZ_KI912532_1_2240874_2243702 or NZ_KI912532_1_2243754_2244965 or NZ_KI912532_1_2245045_2246496 or NZ_KI912532_1_454622_456052

10. Glutaryl-CoA:dihydrolipoamide S-succinyltransferase, EC 2.3.1.61
   Dihydrolipoamide-c0 + Glutaryl-CoA-c0 <-> H+-c0 + CoA-c0 + S-Glutaryldihydrolipoamide-c0  (cytosol)
   Genes: NZ_KI912532_1_2243754_2244965

11. 2-Oxoglutarate dehydrogenase complex, EC 1.2.4.2
   NAD-c0 + 2-Oxoglutarate-c0 + CoA-c0 -> CO2-c0 + NADH-c0 + Succinyl-CoA-c0  (cytosol)
   Genes: NZ_KI912532_1_2240874_2243702 or NZ_KI912532_1_2243754_2244965 or NZ_KI912532_1_2245045_2246496 or NZ_KI912532_1_454622_456052

12. enzyme N6-(dihydrolipoyl)lysine:NAD+ oxidoreductase, EC 1.8.1.4, 1.6.4.3
   NAD-c0 + Dihydrolipoamide-E <-> H+-c0 + NADH-c0 + Enzyme N6-(lipoyl)lysine  (cytosol)
   Genes: NZ_KI912532_1_2245045_2246496 or NZ_KI912532_1_454622_456052

13. 2-Oxoadipate:lipoamde 2-oxidoreductase(decarboxylating and, EC 1.2.4.2
   H+-c0 + Lipoamide-c0 + 2-Oxoadipate-c0 -> CO2-c0 + S-Glutaryldihydrolipoamide-c0  (cytosol)
   Genes: NZ_KI912532_1_2240874_2243702

Genes: NZ_KI912532_1_1383531_1382638, NZ_KI912532_1_2245045_2246496, NZ_KI912532_1_453056_454255, NZ_KI912532_1_454622_456052, NZ_KI912532_1_2240874_2243702, NZ_KI912532_1_2403651_2400784, NZ_KI912532_1_2405284_2404199, NZ_KI912532_1_2243754_2244965

Subsystem: 2-oxoglutarate decarboxylation to succinyl-CoA